Cardiolipin Biosynthesis CL(20:4(5Z,8Z,11Z,14Z)/22:5(4Z,7Z,10Z,13Z,16Z)/22:5(4Z,7Z,10Z,13Z,16Z)/14:0) (SMP0254052)

Organism: Homo sapiens
Category: Metabolite Pathway / Metabolic

Summary
Cardiolipin (CL) is an important component of the inner mitochondrial membrane where it constitutes about 20% of the total lipid composition. It is essential for the optimal function of numerous enzymes that are involved in mitochondrial energy metabolism (Wikipedia). Cardiolipin biosynthesis occurs mainly in the mitochondria, but there also exists an alternative synthesis route for CDP-diacylglycerol that takes place in the endoplasmic reticulum. This second route may supplement this pathway. All membrane-localized enzymes are coloured dark green in the image. First, dihydroxyacetone phosphate (or glycerone phosphate) from glycolysis is used by the cytosolic enzyme glycerol-3-phosphate dehydrogenase [NAD(+)] to synthesize sn-glycerol 3-phosphate. Second, the mitochondrial outer membrane enzyme glycerol-3-phosphate acyltransferase esterifies an acyl-group to the sn-1 position of sn-glycerol 3-phosphate to form 1-acyl-sn-glycerol 3-phosphate (lysophosphatidic acid or LPA). Third, the enzyme 1-acyl-sn-glycerol-3-phosphate acyltransferase converts LPA into phosphatidic acid (PA or 1,2-diacyl-sn-glycerol 3-phosphate) by esterifying an acyl-group to the sn-2 position of the glycerol backbone. PA is then transferred to the inner mitochondrial membrane to continue cardiolipin synthesis. Fourth, magnesium-dependent phosphatidate cytidylyltransferase catalyzes the conversion of PA into CDP-diacylglycerol. Fifth, CDP-diacylglycerol--glycerol-3-phosphate 3-phosphatidyltransferase synthesizes phosphatidylglycerophosphate (PGP). Sixth, phosphatidylglycerophosphatase and protein-tyrosine phosphatase dephosphorylates PGP to form phosphatidylglycerol (PG). Last, cardiolipin synthase catalyzes the synthesis of cardiolipin by transferring a phosphatidyl group from a second CDP-diacylglycerol to PG. It requires a divalent metal cation cofactor.

References
PMID 16678169, PMID 21173190, PMID 22409430, PMID 18238778, PMID 24549054, PMID 7772607, PMID 14702039, PMID 17974005